Chloroalkane and chloroalkene degradation in Chloroflexus aurantiacus (strain ATCC 29366 / DSM 635 / J-10-fl)
Subsystem of Path2Models BMID000000140966, a genome-scale metabolic model of Chloroflexus aurantiacus (strain ATCC 29366 / DSM 635 / J-10-fl). It holds 11 reactions and 13 genes.
The model assigns no subsystems; reactions are grouped by the KEGG pathway of their KEGG reaction, so a group may be only a fragment of its pathway. Arrows are two-way because the pipeline did not curate directions.

1. trans-1,3-Dichloropropene chlorohydrolase (MNXR16045_i), EC 3.8.1.5
   H2O + (E)-1,3-dichloropropene <=> H(+) + Cl(-) + 3-chloroprop-2-en-1-ol  (intracellular)
   Genes: Caur_3533

2. trans-3-Chloro-2-propene-1-ol:NAD+ oxidoreductase (MNXR15972_i), EC 1.1.1.1
   H(+) + NADH(2-) + trans-3-Chloroallyl aldehyde <=> 3-chloroprop-2-en-1-ol + NAD(+)  (intracellular)
   Genes: Caur_1113 or Caur_2281 or Caur_2809 or Caur_3177

3. cis-3-chloro-2-propene-1-ol:NAD+ oxidoreductase (MNXR15973_i), EC 1.1.1.1
   H(+) + NADH(2-) + cis-3-Chloroallyl aldehyde <=> cis-3-chloroprop-2-en-1-ol + NAD(+)  (intracellular)
   Genes: Caur_1113 or Caur_2281 or Caur_2809 or Caur_3177

4. cis-1,3-Dichloropropene chlorohydrolase (MNXR16046_i), EC 3.8.1.5
   H2O + (Z)-1,3-dichloropropene <=> H(+) + Cl(-) + cis-3-chloroprop-2-en-1-ol  (intracellular)
   Genes: Caur_3533

5. Chloroacetic acid halidohydrolase (MNXR9912_i), EC 3.8.1.10, 3.8.1.2, 3.8.1.3, 3.8.1.9
   H(+) + glycolate + Cl(-) <=> chloroacetate + H2O  (intracellular)
   Genes: Caur_0773 or Caur_2883 or MetaCyc_GIXU_2930_MONOMER

6. Chloroacetaldehyde:NAD+ oxidoreductase (MNXR16009_i), EC 1.2.1.-, 1.2.1.3
   2 H(+) + NADH(2-) + chloroacetate <=> chloroacetaldehyde + H2O + NAD(+)  (intracellular)
   Genes: Caur_1767 or MetaCyc_GIXU_1370_MONOMER

7. toluene dioxygenase (MNXR61047_i), EC 1.14.12.11
   4 H(+) + 3 Cl(-) + glyoxylate + NAD(+) <=> H(+) + NADH(2-) + trichloroethene + H2O + dioxygen  (intracellular)
   Genes: Caur_0704 or Caur_3486

8. toluene dioxygenase (MNXR61048_i), EC 1.14.12.11
   5 H(+) + 2 formate + 3 Cl(-) + NAD(+) <=> H(+) + NADH(2-) + trichloroethene + 2 H2O + dioxygen  (intracellular)
   Genes: Caur_0704 or Caur_3486

9. 1,2-Dichloroethane halidohydrolase (MNXR9958_i), EC 3.8.1.5
   H2O + 1,2-dichloroethane <=> H(+) + 2-chloroethanol + Cl(-)  (intracellular)
   Genes: Caur_3533 or MetaCyc_GIXU_3585_MONOMER

10. R05237 (MNXR15975_i), EC 1.2.1.3
   H2O + trans-3-Chloroallyl aldehyde <=> 2 H(+) + 3-chloroacrylate  (intracellular)
   Genes: Caur_1767

11. R05238 (MNXR59811_i), EC 1.2.1.3
   H2O + cis-3-Chloroallyl aldehyde <=> 2 H(+) + cis-3-Chloroacrylic acid  (intracellular)
   Genes: Caur_1767